Cardiolipin Biosynthesis CL(18:0/20:3(11Z,14Z,17Z)/16:0/18:1(9Z)) (SMP0651102)

Organism: Rattus norvegicus
Category: Metabolite Pathway / Metabolic
Propagated by homology from SMP0213195

Description:
Cardiolipin (CL) is an important component of the inner mitochondrial membrane where it constitutes about 20% of the total lipid composition. It is essential for the optimal function of numerous enzymes that are involved in mitochondrial energy metabolism (Wikipedia). Cardiolipin biosynthesis occurs mainly in the mitochondria, but there also exists an alternative synthesis route for CDP-diacylglycerol that takes place in the endoplasmic reticulum. This second route may supplement this pathway. All membrane-localized enzymes are coloured dark green in the image. First, dihydroxyacetone phosphate (or glycerone phosphate) from glycolysis is used by the cytosolic enzyme glycerol-3-phosphate dehydrogenase [NAD(+)] to synthesize sn-glycerol 3-phosphate. Second, the mitochondrial outer membrane enzyme glycerol-3-phosphate acyltransferase esterifies an acyl-group to the sn-1 position of sn-glycerol 3-phosphate to form 1-acyl-sn-glycerol 3-phosphate (lysophosphatidic acid or LPA). Third, the enzyme 1-acyl-sn-glycerol-3-phosphate acyltransferase converts LPA into phosphatidic acid (PA or 1,2-diacyl-sn-glycerol 3-phosphate) by esterifying an acyl-group to the sn-2 position of the glycerol backbone. PA is then transferred to the inner mitochondrial membrane to continue cardiolipin synthesis. Fourth, magnesium-dependent phosphatidate cytidylyltransferase catalyzes the conversion of PA into CDP-diacylglycerol. Fifth, CDP-diacylglycerol--glycerol-3-phosphate 3-phosphatidyltransferase synthesizes phosphatidylglycerophosphate (PGP). Sixth, phosphatidylglycerophosphatase and protein-tyrosine phosphatase dephosphorylates PGP to form phosphatidylglycerol (PG). Last, cardiolipin synthase catalyzes the synthesis of cardiolipin by transferring a phosphatidyl group from a second CDP-diacylglycerol to PG. It requires a divalent metal cation cofactor.

References:
PMID 15057822, PMID 22673903, PMID 15489334, PMID 15632090